# Tryptophan metabolism - Rhodopseudomonas sp. P2A-2r
KEGG pathway rhor00380
Organism: Rhodopseudomonas sp. P2A-2r (Prokaryotes > Bacteria > Alphaproteobacteria > Rhodopseudomonas)
Projected from a reference pathway through KEGG orthologs, so not all of it need apply to this organism.
Only part of this genome's gene assignments is listed here.
Class: Metabolism > Amino acid metabolism

## Reactions
- 2-Amino-3-carboxymuconate semialdehyde => 2-Aminomuconate semialdehyde. 2-Amino-3-carboxymuconate semialdehyde <=> 2-Aminomuconate semialdehyde + CO2 (R04323, EC 4.1.1.45). Catalysed by aminocarboxymuconate-semialdehyde decarboxylase: ONR75_08750.
- 3-Hydroxyanthranilate => Cinnavalininate. 2 3-Hydroxyanthranilate + 4 Oxygen <=> Cinnavalininate + 2 Superoxide + 2 Hydrogen peroxide + 2 H+ (R02670, EC 1.11.1.21, 1.11.1.6). Catalysed by catalase: ONR75_28640; catalase-peroxidase: katG (ONR75_00320), katG (ONR75_03980).
- Indole-3-acetaldehyde => Indole-3-acetate. Indole-3-acetaldehyde + NAD+ + H2O <=> Indole-3-acetate + NADH + H+ (R02678, EC 1.2.1.3). Catalysed by aldehyde dehydrogenase (NAD+): ONR75_11780, ONR75_16005.
- (Indol-3-yl)acetamide => Indole-3-acetate. (Indol-3-yl)acetamide + H2O <=> Indole-3-acetate + Ammonia (R03096, EC 3.5.1.4). Catalysed by amidase: ONR75_08355, ONR75_09735, ONR75_16365, ONR75_18710, ONR75_23295, ONR75_23910, ONR75_28770, ONR75_29875.
- 3-Indoleacetonitrile => Indole-3-acetate. 3-Indoleacetonitrile + 2 H2O <=> Indole-3-acetate + Ammonia (R03093, EC 3.5.5.1). Catalysed by nitrilase: ONR75_14855.
- 3-Indoleacetonitrile => (Indol-3-yl)acetamide. (Indol-3-yl)acetamide <=> 3-Indoleacetonitrile + H2O (R04020, EC 4.2.1.84). Catalysed by nitrile hydratase subunit alpha: nthA (ONR75_17590); nitrile hydratase subunit beta: nthB (ONR75_17585).
- 3-Hydroxykynurenamine => 4,8-Dihydroxyquinoline. 3-Hydroxykynurenamine + Oxygen <=> 4,8-Dihydroxyquinoline + Ammonia + Hydrogen peroxide (R04907, EC 1.4.3.4). Catalysed by monoamine oxidase: ONR75_01955.
- 2-Oxoadipate => Glutaryl-CoA. 2-Oxoadipate + CoA + NAD+ <=> Glutaryl-CoA + CO2 + NADH + H+ (R01933, EC 1.2.1.-). Catalysed by dihydrolipoyl dehydrogenase: lpdA (ONR75_02480), lpdA (ONR75_19335); 2-oxoglutarate dehydrogenase E2 component (dihydrolipoamide succinyltransferase): odhB (ONR75_02470).
- Glutaryl-CoA => Crotonoyl-CoA. Glutaryl-CoA + Electron-transferring flavoprotein <=> Crotonoyl-CoA + Reduced electron-transferring flavoprotein + CO2 (R02488, EC 1.3.8.6). Catalysed by glutaryl-CoA dehydrogenase: ONR75_08055.
- Crotonoyl-CoA => (S)-3-Hydroxybutanoyl-CoA. (S)-3-Hydroxybutanoyl-CoA <=> Crotonoyl-CoA + H2O (R03026, EC 4.2.1.17). Catalysed by 3-hydroxyacyl-CoA dehydrogenase / enoyl-CoA hydratase / 3-hydroxybutyryl-CoA epimerase: ONR75_23800, ONR75_29700, ONR75_31640.
- (S)-3-Hydroxybutanoyl-CoA => Acetoacetyl-CoA. (S)-3-Hydroxybutanoyl-CoA + NAD+ <=> Acetoacetyl-CoA + NADH + H+ (R01975, EC 1.1.1.35). Catalysed by 3-hydroxyacyl-CoA dehydrogenase / enoyl-CoA hydratase / 3-hydroxybutyryl-CoA epimerase: ONR75_23800, ONR75_29700, ONR75_31640.
- Acetoacetyl-CoA => Acetyl-CoA. 2 Acetyl-CoA <=> CoA + Acetoacetyl-CoA (R00238, EC 2.3.1.9). Catalysed by acetyl-CoA C-acetyltransferase: ONR75_14495, ONR75_20885, ONR75_23705, ONR75_23805, ONR75_25985, ONR75_29705, ONR75_31650.
- 5-Hydroxykynurenamine => 4,6-Dihydroxyquinoline. 5-Hydroxykynurenamine + H2O + Oxygen <=> 4,6-Dihydroxyquinoline + Ammonia + Hydrogen peroxide + H2O (R04908, EC 1.4.3.4). Catalysed by monoamine oxidase: ONR75_01955.
- Serotonin => 5-Hydroxyindoleacetaldehyde. Serotonin + H2O + Oxygen <=> 5-Hydroxyindoleacetaldehyde + Ammonia + Hydrogen peroxide (R02908, EC 1.4.3.4). Catalysed by monoamine oxidase: ONR75_01955.
- 5-Hydroxyindoleacetaldehyde => 5-Hydroxyindoleacetate. 5-Hydroxyindoleacetaldehyde + NAD+ + H2O <=> 5-Hydroxyindoleacetate + H+ + NADH (R04903, EC 1.2.1.3). Catalysed by aldehyde dehydrogenase (NAD+): ONR75_11780, ONR75_16005.
- Melatonin => 6-Hydroxymelatonin. Melatonin + [Reduced NADPH---hemoprotein reductase] + Oxygen <=> 6-Hydroxymelatonin + [Oxidized NADPH---hemoprotein reductase] + H2O (R03629, EC 1.14.14.1). Catalysed by cytochrome P450 / NADPH-cytochrome P450 reductase: ONR75_11945.
- Tryptamine => Indole-3-acetaldehyde. Tryptamine + H2O + Oxygen <=> Indole-3-acetaldehyde + Ammonia + Hydrogen peroxide (R02173, EC 1.4.3.4). Catalysed by monoamine oxidase: ONR75_01955.
